One subsystem of output_orthofinder_from_UTI89 (PaulineGHG/aucomana), a genome-scale metabolic model of an organism or community that the file does not name: 3 reactions and 2 genes.

reaction | equation | compartment | EC | gene rule | PMID
hypothetical protein YegO | formate + a tetrahydrofolate + ATP -> phosphate + an N10-formyltetrahydrofolate + ADP | cytosol | - | LF82_1294 | -
5,10-methylene-tetrahydrofolate dehydrogenase; 5,10-methylene-tetrahydrofolate cyclohydrolase | a 5,10-methenyltetrahydrofolate + H2O <-> an N10-formyltetrahydrofolate + H+ | cytosol | - | LF82_0724 | -
5,10-methylene-tetrahydrofolate dehydrogenase; 5,10-methylene-tetrahydrofolate cyclohydrolase | a 5,10-methylenetetrahydrofolate + NADP+ <-> a 5,10-methenyltetrahydrofolate + NADPH | cytosol | - | LF82_0724 | -

Subsystem: formate assimilation into 5,10-methylenetetrahydrofolate